phospholipid biosynthesis CL(16:1(9Z)/16:1(9Z)/14:0/16:1(9Z))

Organism: Pseudomonas aeruginosa PAO1
Source: PAMDB

Proteins:
Glycerol-3-phosphate acyltransferase (plsB, PA3673); Phosphatidylserine decarboxylase proenzyme (psd, PA4957)

Metabolites:
Coenzyme A; Phosphate; Dihydroxyacetone phosphate; L-Serine; Carbon dioxide; Water; NADP; NADPH; Pyrophosphate; Hydrogen Ion; PE(14:0/16:1(9Z)); Cytidine triphosphate; Cytidine monophosphate; PG(16:1(9Z)/16:1(9Z)); Glycerol 3-phosphate; PGP(16:1(9Z)/16:1(9Z)); Stearoyl-CoA; Ethanolamine